Starch and sucrose metabolism in an organism or community that the file does not name
Subsystem of SRR9275399.asm1 (Gibbons-Lab/2021_microbiome_course_data), a genome-scale metabolic model of an organism or community that the file does not name. It holds 12 reactions and 9 genes.
The model file names no subsystems; reactions are grouped by the subsystem or pathway that their identifiers have in BiGG, VMH, KEGG or MetaCyc, so a group may be only a fragment of its pathway.

- Cellobiose + H2O ⇌ 2 D-Glucose in the cytosol. Beta-glucosidase (EC 3.2.1.21, 3.2.1.74), encoded by k79_241_6 or k79_91_31.
- H2O + Maltose 6'-phosphate ⇌ D-Glucose 6-phosphate + D-Glucose in the cytosol. Maltose 6  phosphate glucosidase (EC 3.2.1.122), no gene assigned.
- ATP + Cellobiose + H2O → ADP + D-Glucose 6-phosphate + D-Glucose + H+ in the cytosol. Beta-glucoside kinase, encoded by k79_269_52.
- 4 ADPglucose → 4 ADP + Glycogen 4 units linear glucan + 4 H+ in the cytosol. Glycogen synthase  ADPGlc   4 units, no gene assigned.
- Glycogen 4 units linear glucan → Branching glycogen 4 units in the cytosol. 1 4 alpha glucan branching enzyme  glyg4n   bglyg4n, no gene assigned.
- Branching glycogen 4 units → Glycogen 4 units linear glucan in the cytosol. Glycogen debranching enzyme  bglyg4n   glyg4n, encoded by k79_229_1.
- Branching glycogen 4 units + H2O → Maltotetraose in the cytosol. Isoamylase, encoded by k79_229_1.
- ATP + Maltose ⇌ ADP + H+ + Alpha-maltose 1-phosphate in the cytosol. RXN-12960, no gene assigned.
- 2 Alpha-maltose 1-phosphate → Glycogen 4 units linear glucan + 2 Phosphate in the cytosol. Maltosyltransferase  4 units specific, no gene assigned.
- H2O + Maltose → 2 D-Glucose in the cytosol. Alpha glucosidase (EC 3.2.1.20), encoded by k79_210_112 or k79_229_2 or k79_22_29.
- Maltose + Phosphate → Beta D Glucose 1 phosphate + D-Glucose in the cytosol. Maltose phosphorylase (EC 2.4.1.8), encoded by k79_229_10.
- Beta D Glucose 1 phosphate → D-Glucose 6-phosphate in the cytosol. PGMT_2, encoded by k79_46_11.

Genes: k79_241_6, k79_91_31, k79_269_52, k79_229_1, k79_210_112, k79_229_2, k79_22_29, k79_229_10, k79_46_11